Onthocola_B_stercoravium_corn_gapFilled_adapted (ParkinsonLab/Chicken_microbiome), a genome-scale metabolic model of an organism or community that the file does not name: subsystems with one or two reactions (part 1 of 2)

1. diphosphate phosphohydrolase, EC 3.6.1.1
   H2O + PPi → 2 Phosphate + H+  (cytosol)
   Genes: k141_124_3219_4814
2. Triphosphate phosphohydrolase, EC 3.6.1.1
   H2O + Triphosphate → PPi + Phosphate + H+  (cytosol)
   Genes: k141_124_3219_4814
Subsystem: (aminomethyl)phosphonate degradation

1. diphosphate phosphohydrolase, EC 3.6.1.1
   H2O + PPi → 2 Phosphate + H+  (cytosol)
   Genes: k141_124_3219_4814
2. Triphosphate phosphohydrolase, EC 3.6.1.1
   H2O + Triphosphate → PPi + Phosphate + H+  (cytosol)
   Genes: k141_124_3219_4814
Subsystem: glyphosate degradation III

1. ATP phosphohydrolase (protein-secreting), EC 7.6.2.2, 3.6.3.44
   H2O + ATP → Phosphate + H+ + ADP  (cytosol)
   Genes: (k141_101_6416_5556 or k141_127_4456_3737 or k141_225_1675_2403 or k141_230_3477_4946 or k141_252_16125_14200 or k141_87_3760_2072 or k141_87_2037_115) and k141_174_1027_3819 and k141_188_601_1647
2. ATP phosphohydrolase (lipopolysaccharide-exporting), EC 7.5.2.5, 3.6.3.39
   H2O [cytosol] + ATP [cytosol] + kdo2-lipid a [cytosol] → Phosphate [cytosol] + H+ [cytosol] + ADP [cytosol] + kdo2-lipid a [extracellular space]
   Genes: k141_87_1686_91
Subsystem: PWY2B4Q-9

1. ATP phosphohydrolase (protein-secreting), EC 7.6.2.2, 3.6.3.44
   H2O + ATP → Phosphate + H+ + ADP  (cytosol)
   Genes: (k141_101_6416_5556 or k141_127_4456_3737 or k141_225_1675_2403 or k141_230_3477_4946 or k141_252_16125_14200 or k141_87_3760_2072 or k141_87_2037_115) and k141_174_1027_3819 and k141_188_601_1647
2. ATP phosphohydrolase (ferric-ion-transporting), EC 3.6.3.30, 7.2.2.e
   H2O [cytosol] + ATP [cytosol] + fe3 [extracellular space] → Phosphate [cytosol] + H+ [cytosol] + ADP [cytosol] + fe3 [cytosol]
   Genes: (k141_127_4456_3737 and k141_188_619_1653) or k141_226_289_2436 or k141_87_2037_115
Subsystem: arsenate detoxification III (mycothiol)

1. ATP phosphohydrolase (protein-secreting), EC 7.6.2.2, 3.6.3.44
   H2O + ATP → Phosphate + H+ + ADP  (cytosol)
   Genes: (k141_101_6416_5556 or k141_127_4456_3737 or k141_225_1675_2403 or k141_230_3477_4946 or k141_252_16125_14200 or k141_87_3760_2072 or k141_87_2037_115) and k141_174_1027_3819 and k141_188_601_1647
Subsystem: pyrimidine deoxyribonucleotides de novo biosynthesis III

1. ATP phosphohydrolase (protein-secreting), EC 7.6.2.2, 3.6.3.44
   H2O + ATP → Phosphate + H+ + ADP  (cytosol)
   Genes: (k141_101_6416_5556 or k141_127_4456_3737 or k141_225_1675_2403 or k141_230_3477_4946 or k141_252_16125_14200 or k141_87_3760_2072 or k141_87_2037_115) and k141_174_1027_3819 and k141_188_601_1647
2. xenobiotic-transporting ATPase, EC 7.6.2.2, 3.6.3.44
   H2O [cytosol] + ATP [cytosol] + Puromycin [cytosol] → Phosphate [cytosol] + H+ [cytosol] + ADP [cytosol] + Puromycin [extracellular space]
   Genes: k141_174_1027_3819 and (k141_230_3477_4946 or k141_252_16125_14200 or k141_87_3760_2072 or k141_87_2037_115)
Subsystem: oleandomycin activation/inactivation

1. ATP phosphohydrolase (protein-secreting), EC 7.6.2.2, 3.6.3.44
   H2O + ATP → Phosphate + H+ + ADP  (cytosol)
   Genes: (k141_101_6416_5556 or k141_127_4456_3737 or k141_225_1675_2403 or k141_230_3477_4946 or k141_252_16125_14200 or k141_87_3760_2072 or k141_87_2037_115) and k141_174_1027_3819 and k141_188_601_1647
Subsystem: pyrimidine deoxyribonucleotides de novo biosynthesis I

1. ATP phosphohydrolase (protein-secreting), EC 7.6.2.2, 3.6.3.44
   H2O + ATP → Phosphate + H+ + ADP  (cytosol)
   Genes: (k141_101_6416_5556 or k141_127_4456_3737 or k141_225_1675_2403 or k141_230_3477_4946 or k141_252_16125_14200 or k141_87_3760_2072 or k141_87_2037_115) and k141_174_1027_3819 and k141_188_601_1647
Subsystem: poly(ribitol phosphate) wall teichoic acid biosynthesis I (B. subtilis)

1. ATP phosphohydrolase (protein-secreting), EC 7.6.2.2, 3.6.3.44
   H2O + ATP → Phosphate + H+ + ADP  (cytosol)
   Genes: (k141_101_6416_5556 or k141_127_4456_3737 or k141_225_1675_2403 or k141_230_3477_4946 or k141_252_16125_14200 or k141_87_3760_2072 or k141_87_2037_115) and k141_174_1027_3819 and k141_188_601_1647
Subsystem: poly(ribitol phosphate) wall teichoic acid biosynthesis II (S. aureus)

1. ATP phosphohydrolase (protein-secreting), EC 7.6.2.2, 3.6.3.44
   H2O + ATP → Phosphate + H+ + ADP  (cytosol)
   Genes: (k141_101_6416_5556 or k141_127_4456_3737 or k141_225_1675_2403 or k141_230_3477_4946 or k141_252_16125_14200 or k141_87_3760_2072 or k141_87_2037_115) and k141_174_1027_3819 and k141_188_601_1647
Subsystem: poly(3-O-beta-D-glucopyranosyl-N-acetylgalactosamine 1-phosphate) wall teichoic acid biosynthesis

1. ATP phosphohydrolase (protein-secreting), EC 7.6.2.2, 3.6.3.44
   H2O + ATP → Phosphate + H+ + ADP  (cytosol)
   Genes: (k141_101_6416_5556 or k141_127_4456_3737 or k141_225_1675_2403 or k141_230_3477_4946 or k141_252_16125_14200 or k141_87_3760_2072 or k141_87_2037_115) and k141_174_1027_3819 and k141_188_601_1647
Subsystem: ATP biosynthesis

1. ATP phosphohydrolase (protein-secreting), EC 7.6.2.2, 3.6.3.44
   H2O + ATP → Phosphate + H+ + ADP  (cytosol)
   Genes: (k141_101_6416_5556 or k141_127_4456_3737 or k141_225_1675_2403 or k141_230_3477_4946 or k141_252_16125_14200 or k141_87_3760_2072 or k141_87_2037_115) and k141_174_1027_3819 and k141_188_601_1647
2. ATP phosphohydrolase (ferric-ion-transporting), EC 3.6.3.30, 7.2.2.e
   H2O [cytosol] + ATP [cytosol] + fe3 [extracellular space] → Phosphate [cytosol] + H+ [cytosol] + ADP [cytosol] + fe3 [cytosol]
   Genes: (k141_127_4456_3737 and k141_188_619_1653) or k141_226_289_2436 or k141_87_2037_115
Subsystem: arsenate detoxification II

1. ATP phosphohydrolase (protein-secreting), EC 7.6.2.2, 3.6.3.44
   H2O + ATP → Phosphate + H+ + ADP  (cytosol)
   Genes: (k141_101_6416_5556 or k141_127_4456_3737 or k141_225_1675_2403 or k141_230_3477_4946 or k141_252_16125_14200 or k141_87_3760_2072 or k141_87_2037_115) and k141_174_1027_3819 and k141_188_601_1647
2. ABC-type manganese permease complex, EC 3.6.3.35, 3.A.1.15.-, 7.2.2.c
   H2O [cytosol] + ATP [cytosol] + Mn2+ [extracellular space] → Phosphate [cytosol] + H+ [cytosol] + ADP [cytosol] + Mn2+ [cytosol]
   Genes: k141_188_601_1647 or k141_212_4874_7057
Subsystem: molybdenum cofactor biosynthesis

1. ATP phosphohydrolase (protein-secreting), EC 7.6.2.2, 3.6.3.44
   H2O + ATP → Phosphate + H+ + ADP  (cytosol)
   Genes: (k141_101_6416_5556 or k141_127_4456_3737 or k141_225_1675_2403 or k141_230_3477_4946 or k141_252_16125_14200 or k141_87_3760_2072 or k141_87_2037_115) and k141_174_1027_3819 and k141_188_601_1647
2. ATP phosphohydrolase (ferric-ion-transporting), EC 3.6.3.30, 7.2.2.e
   H2O [cytosol] + ATP [cytosol] + fe3 [extracellular space] → Phosphate [cytosol] + H+ [cytosol] + ADP [cytosol] + fe3 [cytosol]
   Genes: (k141_127_4456_3737 and k141_188_619_1653) or k141_226_289_2436 or k141_87_2037_115
Subsystem: roxarsone degradation I

1. ATP phosphohydrolase (protein-secreting), EC 7.6.2.2, 3.6.3.44
   H2O + ATP → Phosphate + H+ + ADP  (cytosol)
   Genes: (k141_101_6416_5556 or k141_127_4456_3737 or k141_225_1675_2403 or k141_230_3477_4946 or k141_252_16125_14200 or k141_87_3760_2072 or k141_87_2037_115) and k141_174_1027_3819 and k141_188_601_1647
2. ATP phosphohydrolase (lipopolysaccharide-exporting), EC 7.5.2.5, 3.6.3.39
   H2O [cytosol] + ATP [cytosol] + kdo2-lipid a [cytosol] → Phosphate [cytosol] + H+ [cytosol] + ADP [cytosol] + kdo2-lipid a [extracellular space]
   Genes: k141_87_1686_91
Subsystem: PWY-8421

1. ATP phosphohydrolase (protein-secreting), EC 7.6.2.2, 3.6.3.44
   H2O + ATP → Phosphate + H+ + ADP  (cytosol)
   Genes: (k141_101_6416_5556 or k141_127_4456_3737 or k141_225_1675_2403 or k141_230_3477_4946 or k141_252_16125_14200 or k141_87_3760_2072 or k141_87_2037_115) and k141_174_1027_3819 and k141_188_601_1647
2. ATP phosphohydrolase (lipopolysaccharide-exporting), EC 7.5.2.5, 3.6.3.39
   H2O [cytosol] + ATP [cytosol] + kdo2-lipid a [cytosol] → Phosphate [cytosol] + H+ [cytosol] + ADP [cytosol] + kdo2-lipid a [extracellular space]
   Genes: k141_87_1686_91
Subsystem: PWY-8422

1. ATP phosphohydrolase (protein-secreting), EC 7.6.2.2, 3.6.3.44
   H2O + ATP → Phosphate + H+ + ADP  (cytosol)
   Genes: (k141_101_6416_5556 or k141_127_4456_3737 or k141_225_1675_2403 or k141_230_3477_4946 or k141_252_16125_14200 or k141_87_3760_2072 or k141_87_2037_115) and k141_174_1027_3819 and k141_188_601_1647
2. ATP phosphohydrolase (lipopolysaccharide-exporting), EC 7.5.2.5, 3.6.3.39
   H2O [cytosol] + ATP [cytosol] + kdo2-lipid a [cytosol] → Phosphate [cytosol] + H+ [cytosol] + ADP [cytosol] + kdo2-lipid a [extracellular space]
   Genes: k141_87_1686_91
Subsystem: PWY-8423

1. ATP phosphohydrolase (protein-secreting), EC 7.6.2.2, 3.6.3.44
   H2O + ATP → Phosphate + H+ + ADP  (cytosol)
   Genes: (k141_101_6416_5556 or k141_127_4456_3737 or k141_225_1675_2403 or k141_230_3477_4946 or k141_252_16125_14200 or k141_87_3760_2072 or k141_87_2037_115) and k141_174_1027_3819 and k141_188_601_1647
Subsystem: poly(glycerol phosphate) wall teichoic acid biosynthesis

1. ATP phosphohydrolase (protein-secreting), EC 7.6.2.2, 3.6.3.44
   H2O + ATP → Phosphate + H+ + ADP  (cytosol)
   Genes: (k141_101_6416_5556 or k141_127_4456_3737 or k141_225_1675_2403 or k141_230_3477_4946 or k141_252_16125_14200 or k141_87_3760_2072 or k141_87_2037_115) and k141_174_1027_3819 and k141_188_601_1647
2. phosphate-transporting ATPase, EC 3.6.3.27, 3.A.1.7.-, 7.3.2.1
   H2O [cytosol] + ATP [cytosol] + Phosphate [extracellular space] → 2 Phosphate [cytosol] + H+ [cytosol] + ADP [cytosol]
   Genes: k141_101_6416_5556 or k141_127_4456_3737 or k141_230_3477_4946 or k141_87_3760_2072 or k141_87_2037_115 or k141_144_12249_11311 or k141_188_601_1647
Subsystem: PI-ABC-TRANS

1. ATP phosphohydrolase (protein-secreting), EC 7.6.2.2, 3.6.3.44
   H2O + ATP → Phosphate + H+ + ADP  (cytosol)
   Genes: (k141_101_6416_5556 or k141_127_4456_3737 or k141_225_1675_2403 or k141_230_3477_4946 or k141_252_16125_14200 or k141_87_3760_2072 or k141_87_2037_115) and k141_174_1027_3819 and k141_188_601_1647
Subsystem: NA-F0F1ATPSYN

1. ATP:L-methionine S-adenosyltransferase, EC 2.5.1.6, 2.4.2.13
   H2O + ATP + L-Methionine → PPi + Phosphate + H+ + S-Adenosyl-L-methionine  (cytosol)
   Genes: k141_175_7403_8413
2. ATP:L-selenomethione S-adenosyltransferase, EC 2.5.1.6, 2.4.2.13
   H2O + ATP + Selenomethionine → PPi + Phosphate + H+ + Se-Adenosylselenomethionine  (cytosol)
   Genes: k141_175_7403_8413
Subsystem: L-methionine degradation I (to L-homocysteine)

1. ATP:L-methionine S-adenosyltransferase, EC 2.5.1.6, 2.4.2.13
   H2O + ATP + L-Methionine → PPi + Phosphate + H+ + S-Adenosyl-L-methionine  (cytosol)
   Genes: k141_175_7403_8413
2. ATP:L-selenomethione S-adenosyltransferase, EC 2.5.1.6, 2.4.2.13
   H2O + ATP + Selenomethionine → PPi + Phosphate + H+ + Se-Adenosylselenomethionine  (cytosol)
   Genes: k141_175_7403_8413
Subsystem: S-adenosyl-L-methionine cycle II

1. ATP:L-methionine S-adenosyltransferase, EC 2.5.1.6, 2.4.2.13
   H2O + ATP + L-Methionine → PPi + Phosphate + H+ + S-Adenosyl-L-methionine  (cytosol)
   Genes: k141_175_7403_8413
2. ATP:L-selenomethione S-adenosyltransferase, EC 2.5.1.6, 2.4.2.13
   H2O + ATP + Selenomethionine → PPi + Phosphate + H+ + Se-Adenosylselenomethionine  (cytosol)
   Genes: k141_175_7403_8413
Subsystem: S-adenosyl-L-methionine salvage I

1. ATP:L-methionine S-adenosyltransferase, EC 2.5.1.6, 2.4.2.13
   H2O + ATP + L-Methionine → PPi + Phosphate + H+ + S-Adenosyl-L-methionine  (cytosol)
   Genes: k141_175_7403_8413
2. ATP:L-selenomethione S-adenosyltransferase, EC 2.5.1.6, 2.4.2.13
   H2O + ATP + Selenomethionine → PPi + Phosphate + H+ + Se-Adenosylselenomethionine  (cytosol)
   Genes: k141_175_7403_8413
Subsystem: S-adenosyl-L-methionine biosynthesis

1. ATP:L-methionine S-adenosyltransferase, EC 2.5.1.6, 2.4.2.13
   H2O + ATP + L-Methionine → PPi + Phosphate + H+ + S-Adenosyl-L-methionine  (cytosol)
   Genes: k141_175_7403_8413
2. ATP:L-selenomethione S-adenosyltransferase, EC 2.5.1.6, 2.4.2.13
   H2O + ATP + Selenomethionine → PPi + Phosphate + H+ + Se-Adenosylselenomethionine  (cytosol)
   Genes: k141_175_7403_8413
Subsystem: PWY-6151-GS

1. Pyruvaldehyde:NAD+ oxidoreductase, EC 1.2.1.22
   H2O + NAD + 2-Oxopropanal → 2 H+ + Pyruvate + NADH  (cytosol)
   Genes: k141_208_279_1709
2. (S)-lactaldehyde:NAD+ oxidoreductase, EC 1.2.1.21
   H2O + NAD + L-Lactaldehyde → 2 H+ + NADH + L-Lactate  (cytosol)
   Genes: k141_208_279_1709
Subsystem: L-lactaldehyde degradation (aerobic)

1. Pyruvaldehyde:NAD+ oxidoreductase, EC 1.2.1.22
   H2O + NAD + 2-Oxopropanal → 2 H+ + Pyruvate + NADH  (cytosol)
   Genes: k141_208_279_1709
2. (S)-lactaldehyde:NAD+ oxidoreductase, EC 1.2.1.21
   H2O + NAD + L-Lactaldehyde → 2 H+ + NADH + L-Lactate  (cytosol)
   Genes: k141_208_279_1709
Subsystem: lactate biosynthesis (archaea)

1. Pyruvaldehyde:NAD+ oxidoreductase, EC 1.2.1.22
   H2O + NAD + 2-Oxopropanal → 2 H+ + Pyruvate + NADH  (cytosol)
   Genes: k141_208_279_1709
Subsystem: methylglyoxal degradation VII

1. Pyruvaldehyde:NAD+ oxidoreductase, EC 1.2.1.22
   H2O + NAD + 2-Oxopropanal → 2 H+ + Pyruvate + NADH  (cytosol)
   Genes: k141_208_279_1709
2. (S)-lactaldehyde:NAD+ oxidoreductase, EC 1.2.1.21
   H2O + NAD + L-Lactaldehyde → 2 H+ + NADH + L-Lactate  (cytosol)
   Genes: k141_208_279_1709
Subsystem: L-rhamnose degradation II

1. L-Glutamine amidohydrolase, EC 6.3.5.4
   H2O + L-Glutamine → NH3 + L-Glutamate  (cytosol)
   Genes: k141_200_6139_4502
Subsystem: ammonia assimilation cycle III

1. L-Glutamine amidohydrolase, EC 6.3.5.4
   H2O + L-Glutamine → NH3 + L-Glutamate  (cytosol)
   Genes: k141_200_6139_4502
2. Carbamoyl-phosphate:L-ornithine carbamoyltransferase, EC 2.1.3.3
   Carbamoylphosphate + Ornithine ⇌ Phosphate + H+ + Citrulline  (cytosol)
   Genes: k141_127_2414_1425 and k141_188_4376_5296
Subsystem: L-arginine biosynthesis II (acetyl cycle)

1. L-Glutamine amidohydrolase, EC 6.3.5.4
   H2O + L-Glutamine → NH3 + L-Glutamate  (cytosol)
   Genes: k141_200_6139_4502
Subsystem: L-glutamine degradation I

1. L-Glutamine amidohydrolase, EC 6.3.5.4
   H2O + L-Glutamine → NH3 + L-Glutamate  (cytosol)
   Genes: k141_200_6139_4502
Subsystem: L-glutamate biosynthesis I

1. L-Glutamine amidohydrolase, EC 6.3.5.4
   H2O + L-Glutamine → NH3 + L-Glutamate  (cytosol)
   Genes: k141_200_6139_4502
Subsystem: L-arginine biosynthesis III (via N-acetyl-L-citrulline)

1. L-Glutamine amidohydrolase, EC 6.3.5.4
   H2O + L-Glutamine → NH3 + L-Glutamate  (cytosol)
   Genes: k141_200_6139_4502
Subsystem: UMP biosynthesis I

1. L-Glutamine amidohydrolase, EC 6.3.5.4
   H2O + L-Glutamine → NH3 + L-Glutamate  (cytosol)
   Genes: k141_200_6139_4502
2. L-Glutamate:tRNA(Glu) ligase (AMP-forming), EC 6.1.1.17
   ATP + L-Glutamate + tRNA-Glu → PPi + H+ + AMP + L-Glutamyl-tRNA-Glu  (cytosol)
   Genes: k141_73_1501_2910
Subsystem: glutaminyl-tRNAgln biosynthesis via transamidation

1. L-Glutamine amidohydrolase, EC 6.3.5.4
   H2O + L-Glutamine → NH3 + L-Glutamate  (cytosol)
   Genes: k141_200_6139_4502
2. Carbamoyl-phosphate:L-ornithine carbamoyltransferase, EC 2.1.3.3
   Carbamoylphosphate + Ornithine ⇌ Phosphate + H+ + Citrulline  (cytosol)
   Genes: k141_127_2414_1425 and k141_188_4376_5296
Subsystem: L-arginine biosynthesis IV (archaebacteria)

1. L-Glutamine amidohydrolase, EC 6.3.5.4
   H2O + L-Glutamine → NH3 + L-Glutamate  (cytosol)
   Genes: k141_200_6139_4502
Subsystem: UMP biosynthesis II

1. L-Glutamine amidohydrolase, EC 6.3.5.4
   H2O + L-Glutamine → NH3 + L-Glutamate  (cytosol)
   Genes: k141_200_6139_4502
Subsystem: UMP biosynthesis III

1. 2,5-dioxopentanoate:NADP+ 5-oxidoreductase, EC 1.2.1.26
   H2O + NADP + 2,5-Dioxopentanoate ⇌ 2 H+ + NADPH + 2-Oxoglutarate  (cytosol)
   Genes: k141_208_279_1709
Subsystem: trans-4-hydroxy-L-proline degradation II

1. 2,5-dioxopentanoate:NADP+ 5-oxidoreductase, EC 1.2.1.26
   H2O + NADP + 2,5-Dioxopentanoate ⇌ 2 H+ + NADPH + 2-Oxoglutarate  (cytosol)
   Genes: k141_208_279_1709
Subsystem: L-arabinose degradation III

1. 2,5-dioxopentanoate:NADP+ 5-oxidoreductase, EC 1.2.1.26
   H2O + NADP + 2,5-Dioxopentanoate ⇌ 2 H+ + NADPH + 2-Oxoglutarate  (cytosol)
   Genes: k141_208_279_1709
Subsystem: D-galacturonate degradation II

1. 2,5-dioxopentanoate:NADP+ 5-oxidoreductase, EC 1.2.1.26
   H2O + NADP + 2,5-Dioxopentanoate ⇌ 2 H+ + NADPH + 2-Oxoglutarate  (cytosol)
   Genes: k141_208_279_1709
Subsystem: D-galactarate degradation II

1. 2,5-dioxopentanoate:NADP+ 5-oxidoreductase, EC 1.2.1.26
   H2O + NADP + 2,5-Dioxopentanoate ⇌ 2 H+ + NADPH + 2-Oxoglutarate  (cytosol)
   Genes: k141_208_279_1709
Subsystem: D-glucarate degradation II

1. 2,5-dioxopentanoate:NADP+ 5-oxidoreductase, EC 1.2.1.26
   H2O + NADP + 2,5-Dioxopentanoate ⇌ 2 H+ + NADPH + 2-Oxoglutarate  (cytosol)
   Genes: k141_208_279_1709
Subsystem: D-glucuronate degradation II

1. 2,5-dioxopentanoate:NADP+ 5-oxidoreductase, EC 1.2.1.26
   H2O + NADP + 2,5-Dioxopentanoate ⇌ 2 H+ + NADPH + 2-Oxoglutarate  (cytosol)
   Genes: k141_208_279_1709
Subsystem: L-lyxonate degradation

1. 2,5-dioxopentanoate:NADP+ 5-oxidoreductase, EC 1.2.1.26
   H2O + NADP + 2,5-Dioxopentanoate ⇌ 2 H+ + NADPH + 2-Oxoglutarate  (cytosol)
   Genes: k141_208_279_1709
Subsystem: D-xylose degradation V

1. oxalate:oxygen oxidoreductase, EC 1.2.3.4
   2 H+ + O2 + Oxalate → 2 CO2 + H2O2  (cytosol)
   Genes: k141_134_3010_1295
Subsystem: oxalate degradation IV

1. ATP:acetate phosphotransferase, EC 2.7.2.1
   ATP + Acetate ⇌ ADP + Acetylphosphate  (cytosol)
   Genes: k141_237_7413_8591
2. Glycerol:NAD+ oxidoreductase, EC 1.1.1.21, 1.1.1.139
   NAD + Glycerol ⇌ H+ + NADH + D-Glyceraldehyde  (cytosol)
   Genes: k141_211_1908_2672
Subsystem: acetylene degradation

1. ATP:acetate phosphotransferase, EC 2.7.2.1
   ATP + Acetate ⇌ ADP + Acetylphosphate  (cytosol)
   Genes: k141_237_7413_8591
Subsystem: L-lysine fermentation to acetate and butanoate

1. ATP:acetate phosphotransferase, EC 2.7.2.1
   ATP + Acetate ⇌ ADP + Acetylphosphate  (cytosol)
   Genes: k141_237_7413_8591
2. 5,10-Methenyltetrahydrofolate 5-hydrolase(decyclizing), EC 3.5.4.9
   H2O + 5-10-Methenyltetrahydrofolate ⇌ H+ + 10-Formyltetrahydrofolate  (cytosol)
   Genes: k141_173_3502_4302
Subsystem: purine nucleobases degradation I (anaerobic)

1. ATP:acetate phosphotransferase, EC 2.7.2.1
   ATP + Acetate ⇌ ADP + Acetylphosphate  (cytosol)
   Genes: k141_237_7413_8591
Subsystem: gallate degradation III (anaerobic)

1. ATP:acetate phosphotransferase, EC 2.7.2.1
   ATP + Acetate ⇌ ADP + Acetylphosphate  (cytosol)
   Genes: k141_237_7413_8591
Subsystem: acetate and ATP formation from acetyl-CoA I

1. ATP:acetate phosphotransferase, EC 2.7.2.1
   ATP + Acetate ⇌ ADP + Acetylphosphate  (cytosol)
   Genes: k141_237_7413_8591
2. Glycerol:NAD+ oxidoreductase, EC 1.1.1.21, 1.1.1.139
   NAD + Glycerol ⇌ H+ + NADH + D-Glyceraldehyde  (cytosol)
   Genes: k141_211_1908_2672
Subsystem: ethanolamine utilization

1. ATP:acetate phosphotransferase, EC 2.7.2.1
   ATP + Acetate ⇌ ADP + Acetylphosphate  (cytosol)
   Genes: k141_237_7413_8591
Subsystem: pyruvate fermentation to acetate II

1. ATP:acetate phosphotransferase, EC 2.7.2.1
   ATP + Acetate ⇌ ADP + Acetylphosphate  (cytosol)
   Genes: k141_237_7413_8591
Subsystem: glycine degradation (Stickland reaction)

1. ATP:acetate phosphotransferase, EC 2.7.2.1
   ATP + Acetate ⇌ ADP + Acetylphosphate  (cytosol)
   Genes: k141_237_7413_8591
2. pyruvate ferredoxin oxidoreductase, EC 1.2.7.1
   H+ + CO2 + Acetyl-CoA + 2 Reducedferredoxin ⇌ Pyruvate + CoA + 2 Oxidizedferredoxin  (cytosol)
   Genes: k141_175_8488_11745
Subsystem: lactate fermentation to acetate, CO2 and hydrogen (Desulfovibrionales)

1. L-Alanine:glyoxylate aminotransferase, EC 2.6.1.44
   L-Alanine + Glyoxalate → Pyruvate + Glycine  (cytosol)
   Genes: k141_237_4195_5289
Subsystem: glycine biosynthesis III

1. L-Aspartate:ammonia ligase (AMP-forming), EC 6.3.5.4
   ATP + NH3 + L-Aspartate → PPi + 2 H+ + AMP + L-Asparagine  (cytosol)
   Genes: k141_200_6139_4502
Subsystem: L-asparagine biosynthesis II

1. L-Arginine iminohydrolase, EC 3.5.3.6
   H2O + L-Arginine → NH3 + Citrulline  (cytosol)
   Genes: k141_127_3651_2422
2. Carbamoyl-phosphate:L-ornithine carbamoyltransferase, EC 2.1.3.3
   Carbamoylphosphate + Ornithine ⇌ Phosphate + H+ + Citrulline  (cytosol)
   Genes: k141_127_2414_1425 and k141_188_4376_5296
Subsystem: L-ornithine degradation II (Stickland reaction)

1. L-Arginine iminohydrolase, EC 3.5.3.6
   H2O + L-Arginine → NH3 + Citrulline  (cytosol)
   Genes: k141_127_3651_2422
2. Carbamoyl-phosphate:L-ornithine carbamoyltransferase, EC 2.1.3.3
   Carbamoylphosphate + Ornithine ⇌ Phosphate + H+ + Citrulline  (cytosol)
   Genes: k141_127_2414_1425 and k141_188_4376_5296
Subsystem: PWY-8187

1. L-Arginine iminohydrolase, EC 3.5.3.6
   H2O + L-Arginine → NH3 + Citrulline  (cytosol)
   Genes: k141_127_3651_2422
Subsystem: Dummy subsystem

1. UTP:ammonia ligase(ADP-forming), EC 6.3.4.2
   ATP + NH3 + UTP → Phosphate + 2 H+ + ADP + CTP  (cytosol)
   Genes: k141_63_2555_4150
2. UTP:L-glutamine amido-ligase (ADP-forming), EC 6.3.4.2
   H2O + ATP + L-Glutamine + UTP → Phosphate + 2 H+ + ADP + L-Glutamate + CTP  (cytosol)
   Genes: k141_63_2555_4150
Subsystem: UTP and CTP de novo biosynthesis

1. (S)-Lactate:NAD+ oxidoreductase, EC 1.1.1.27
   NAD + L-Lactate ⇌ H+ + Pyruvate + NADH  (cytosol)
   Genes: k141_118_649_1551 or k141_86_2759_1875
2. 3-Mercaptolactate:NAD+ oxidoreductase, EC 1.1.1.27
   NAD + 3-Mercaptolactate ⇌ H+ + NADH + Mercaptopyruvate  (cytosol)
   Genes: k141_118_649_1551 or k141_86_2759_1875
Subsystem: pyruvate fermentation to lactate

1. (S)-Lactate:NAD+ oxidoreductase, EC 1.1.1.27
   NAD + L-Lactate ⇌ H+ + Pyruvate + NADH  (cytosol)
   Genes: k141_118_649_1551 or k141_86_2759_1875
2. 3-Mercaptolactate:NAD+ oxidoreductase, EC 1.1.1.27
   NAD + 3-Mercaptolactate ⇌ H+ + NADH + Mercaptopyruvate  (cytosol)
   Genes: k141_118_649_1551 or k141_86_2759_1875
Subsystem: PWY-8086-GS

1. Acetaldehyde:NADP+ oxidoreductase, EC 1.2.1.5
   H2O + NADP + Acetaldehyde → 2 H+ + NADPH + Acetate  (cytosol)
   Genes: k141_208_279_1709
2. 6-Oxohexanoate:NADP oxidoreductase, EC 1.2.1.63
   H2O + NADP + 6-Oxohexanoate ⇌ 2 H+ + NADPH + Adipate  (cytosol)
   Genes: k141_208_279_1709
Subsystem: 1,2-dichloroethane degradation

1. Acetaldehyde:NADP+ oxidoreductase, EC 1.2.1.5
   H2O + NADP + Acetaldehyde → 2 H+ + NADPH + Acetate  (cytosol)
   Genes: k141_208_279_1709
2. 6-Oxohexanoate:NADP oxidoreductase, EC 1.2.1.63
   H2O + NADP + 6-Oxohexanoate ⇌ 2 H+ + NADPH + Adipate  (cytosol)
   Genes: k141_208_279_1709
Subsystem: L-carnitine degradation III

1. Succinate-semialdehyde:NAD+ oxidoreductase, EC 1.2.1.24
   H2O + NAD + 4-Oxobutanoate → 2 H+ + NADH + Succinate  (cytosol)
   Genes: k141_208_279_1709
Subsystem: 4-aminobutanoate degradation I

1. Succinate-semialdehyde:NAD+ oxidoreductase, EC 1.2.1.24
   H2O + NAD + 4-Oxobutanoate → 2 H+ + NADH + Succinate  (cytosol)
   Genes: k141_208_279_1709
Subsystem: N-methylpyrrolidone degradation

1. Succinate-semialdehyde:NADP+ oxidoreductase, EC 1.2.1.79
   H2O + NADP + 4-Oxobutanoate → 2 H+ + NADPH + Succinate  (cytosol)
   Genes: k141_208_279_1709
2. 5-carboxymethyl-2-hydroxymuconic-semialdehyde:NAD+ oxidoreductase, EC 1.2.1.60
   H2O + NAD + 5-Carboxymethyl-2-hydroxymuconic semialdehyde ⇌ 2 H+ + NADH + 5-Carboxymethyl-2-hydroxymuconate  (cytosol)
   Genes: k141_208_279_1709
Subsystem: 4-hydroxyphenylacetate degradation

1. Succinate-semialdehyde:NADP+ oxidoreductase, EC 1.2.1.79
   H2O + NADP + 4-Oxobutanoate → 2 H+ + NADPH + Succinate  (cytosol)
   Genes: k141_208_279_1709
Subsystem: TCA cycle IV (2-oxoglutarate decarboxylase)

1. Succinate-semialdehyde:NADP+ oxidoreductase, EC 1.2.1.79
   H2O + NADP + 4-Oxobutanoate → 2 H+ + NADPH + Succinate  (cytosol)
   Genes: k141_208_279_1709
Subsystem: nicotine degradation I (pyridine pathway)

1. Succinate-semialdehyde:NADP+ oxidoreductase, EC 1.2.1.79
   H2O + NADP + 4-Oxobutanoate → 2 H+ + NADPH + Succinate  (cytosol)
   Genes: k141_208_279_1709
Subsystem: 4-aminobutanoate degradation II

1. Succinate-semialdehyde:NADP+ oxidoreductase, EC 1.2.1.79
   H2O + NADP + 4-Oxobutanoate → 2 H+ + NADPH + Succinate  (cytosol)
   Genes: k141_208_279_1709
Subsystem: nicotine degradation II (pyrrolidine pathway)

1. 3-oxopropanoate:NADP+ oxidoreductase (CoA-malonylating), EC 1.2.1.18
   NADP + CoA + 3-Oxopropanoate ⇌ H+ + NADPH + Malonyl-CoA  (cytosol)
   Genes: k141_208_258_1694
Subsystem: 3-hydroxypropanoate cycle

1. 3-oxopropanoate:NADP+ oxidoreductase (CoA-malonylating), EC 1.2.1.18
   NADP + CoA + 3-Oxopropanoate ⇌ H+ + NADPH + Malonyl-CoA  (cytosol)
   Genes: k141_208_258_1694
Subsystem: glyoxylate assimilation

1. 5,10-Methylenetetrahydrofolate:glycine hydroxymethyltransferase, EC 2.1.2.1
   H2O + Glycine + 5-10-Methylenetetrahydrofolate ⇌ L-Serine + Tetrahydrofolate  (cytosol)
   Genes: k141_173_4316_5542
2. 5,10-methylenetetrahydromethanopterin:glycine hydroxymethyltransferase, EC 2.1.2.1
   L-Serine + H4MPT → H2O + Glycine + 5,10-Methylenetetrahydromethanopterin  (cytosol)
   Genes: k141_173_4316_5542 Closed in the default model.
Subsystem: glycine biosynthesis I

1. 5,10-Methylenetetrahydrofolate:glycine hydroxymethyltransferase, EC 2.1.2.1
   H2O + Glycine + 5-10-Methylenetetrahydrofolate ⇌ L-Serine + Tetrahydrofolate  (cytosol)
   Genes: k141_173_4316_5542
2. 5,10-methylenetetrahydromethanopterin:glycine hydroxymethyltransferase, EC 2.1.2.1
   L-Serine + H4MPT → H2O + Glycine + 5,10-Methylenetetrahydromethanopterin  (cytosol)
   Genes: k141_173_4316_5542 Closed in the default model.
Subsystem: folate polyglutamylation

1. 5,10-Methylenetetrahydrofolate:glycine hydroxymethyltransferase, EC 2.1.2.1
   H2O + Glycine + 5-10-Methylenetetrahydrofolate ⇌ L-Serine + Tetrahydrofolate  (cytosol)
   Genes: k141_173_4316_5542
2. 5,10-methylenetetrahydromethanopterin:glycine hydroxymethyltransferase, EC 2.1.2.1
   L-Serine + H4MPT → H2O + Glycine + 5,10-Methylenetetrahydromethanopterin  (cytosol)
   Genes: k141_173_4316_5542 Closed in the default model.
Subsystem: glycine betaine degradation I

1. 5,10-Methylenetetrahydrofolate:glycine hydroxymethyltransferase, EC 2.1.2.1
   H2O + Glycine + 5-10-Methylenetetrahydrofolate ⇌ L-Serine + Tetrahydrofolate  (cytosol)
   Genes: k141_173_4316_5542
2. 5,10-methylenetetrahydromethanopterin:glycine hydroxymethyltransferase, EC 2.1.2.1
   L-Serine + H4MPT → H2O + Glycine + 5,10-Methylenetetrahydromethanopterin  (cytosol)
   Genes: k141_173_4316_5542 Closed in the default model.
Subsystem: glycine betaine degradation III

1. Glycerol:NAD+ oxidoreductase, EC 1.1.1.21, 1.1.1.139
   NAD + Glycerol ⇌ H+ + NADH + D-Glyceraldehyde  (cytosol)
   Genes: k141_211_1908_2672
Subsystem: ethanol degradation I

1. Glycerol:NAD+ oxidoreductase, EC 1.1.1.21, 1.1.1.139
   NAD + Glycerol ⇌ H+ + NADH + D-Glyceraldehyde  (cytosol)
   Genes: k141_211_1908_2672
Subsystem: L-valine degradation II

1. Glycerol:NAD+ oxidoreductase, EC 1.1.1.21, 1.1.1.139
   NAD + Glycerol ⇌ H+ + NADH + D-Glyceraldehyde  (cytosol)
   Genes: k141_211_1908_2672
Subsystem: pyruvate fermentation to ethanol I

1. Glycerol:NAD+ oxidoreductase, EC 1.1.1.21, 1.1.1.139
   NAD + Glycerol ⇌ H+ + NADH + D-Glyceraldehyde  (cytosol)
   Genes: k141_211_1908_2672
Subsystem: pyruvate fermentation to ethanol II

1. Glycerol:NAD+ oxidoreductase, EC 1.1.1.21, 1.1.1.139
   NAD + Glycerol ⇌ H+ + NADH + D-Glyceraldehyde  (cytosol)
   Genes: k141_211_1908_2672
2. pyruvate ferredoxin oxidoreductase, EC 1.2.7.1
   H+ + CO2 + Acetyl-CoA + 2 Reducedferredoxin ⇌ Pyruvate + CoA + 2 Oxidizedferredoxin  (cytosol)
   Genes: k141_175_8488_11745
Subsystem: pyruvate fermentation to ethanol III

1. Glycerol:NAD+ oxidoreductase, EC 1.1.1.21, 1.1.1.139
   NAD + Glycerol ⇌ H+ + NADH + D-Glyceraldehyde  (cytosol)
   Genes: k141_211_1908_2672
Subsystem: 3-methylbutanol biosynthesis (engineered)

1. Glycerol:NAD+ oxidoreductase, EC 1.1.1.21, 1.1.1.139
   NAD + Glycerol ⇌ H+ + NADH + D-Glyceraldehyde  (cytosol)
   Genes: k141_211_1908_2672
2. ATP:branched-chain-fatty-acid 1-phosphotransferase, EC 2.7.2.7, 2.7.2.1, 2.7.2.15, 2.7.2.14
   H+ + ATP + Isobutyrate ⇌ ADP + 2-Methylpropionyl phosphate  (cytosol)
   Genes: k141_237_7413_8591
Subsystem: (S)-propane-1,2-diol degradation

1. Glycerol:NAD+ oxidoreductase, EC 1.1.1.21, 1.1.1.139
   NAD + Glycerol ⇌ H+ + NADH + D-Glyceraldehyde  (cytosol)
   Genes: k141_211_1908_2672
Subsystem: pyruvate fermentation to isobutanol (engineered)

1. Glycerol:NAD+ oxidoreductase, EC 1.1.1.21, 1.1.1.139
   NAD + Glycerol ⇌ H+ + NADH + D-Glyceraldehyde  (cytosol)
   Genes: k141_211_1908_2672
Subsystem: butanol and isobutanol biosynthesis (engineered)

1. Glycerol:NADP+ oxidoreductase, EC 1.1.1.21, 1.1.1.139
   NADP + Glycerol ⇌ H+ + NADPH + D-Glyceraldehyde  (cytosol)
   Genes: k141_211_1908_2672
2. pyruvate ferredoxin oxidoreductase, EC 1.2.7.1
   H+ + CO2 + Acetyl-CoA + 2 Reducedferredoxin ⇌ Pyruvate + CoA + 2 Oxidizedferredoxin  (cytosol)
   Genes: k141_175_8488_11745
Subsystem: pyruvate fermentation to butanol I

1. Glycerol:NADP+ oxidoreductase, EC 1.1.1.21, 1.1.1.139
   NADP + Glycerol ⇌ H+ + NADPH + D-Glyceraldehyde  (cytosol)
   Genes: k141_211_1908_2672
Subsystem: ethylene glycol biosynthesis (engineered)

1. Glycerol:NADP+ oxidoreductase, EC 1.1.1.21, 1.1.1.139
   NADP + Glycerol ⇌ H+ + NADPH + D-Glyceraldehyde  (cytosol)
   Genes: k141_211_1908_2672
Subsystem: erythritol biosynthesis I